Glycolysis / Gluconeogenesis in Saccharomyces cerevisiae S288C
Subsystem of CBS7960 (cdanielmachado/yeast_36_strains), a genome-scale metabolic model of Saccharomyces cerevisiae S288C. It holds 17 reactions and 31 genes.
The model file names no subsystems; reactions are grouped by the subsystem or pathway that their identifiers have in BiGG, VMH, KEGG or MetaCyc, so a group may be only a fragment of its pathway.

- Acetaldehyde + H2O + NAD+ → Acetate + 2 H+ + NADH in the mitochondria. Aldehyde dehydrogenase  acetylaldehyde  NAD   mitochondrial (EC 1.2.1.3, 1.2.1.5), encoded by ALD4.
- D-Glycerate 2-phosphate ⇌ H2O + Phosphoenolpyruvate in the cytosol. Enolase (EC 4.2.1.11), encoded by ERR1 or ENO1 or ERR2 or ENO2 or ERR3.
- ADP + H+ + Phosphoenolpyruvate → ATP + Pyruvate in the cytosol. Pyruvate kinase (EC 2.7.1.40), encoded by CDC19 or PYK2.
- Beta D glucose 6 phosphate ⇌ D-Fructose 6-phosphate in the cytosol. Glucose 6 phosphate isomerase (EC 5.3.1.9), encoded by PGI1.
- ATP + D-Fructose 6-phosphate → ADP + D-Fructose 1,6-bisphosphate + H+ in the cytosol. Phosphofructokinase (EC 2.7.1.11), encoded by PFK1 and PFK2.
- D-Fructose 1,6-bisphosphate ⇌ Dihydroxyacetone phosphate + Glyceraldehyde 3-phosphate in the cytosol. Fructose-bisphosphate aldolase (EC 4.1.2.13), encoded by FBA1.
- Dihydroxyacetone phosphate ⇌ Glyceraldehyde 3-phosphate in the cytosol. Triose-phosphate isomerase (EC 5.3.1.1), encoded by TPI1.
- Glyceraldehyde 3-phosphate + NAD+ + Phosphate ⇌ 3-Phospho-D-glyceroyl phosphate + H+ + NADH in the cytosol. Glyceraldehyde-3-phosphate dehydrogenase (EC 1.2.1.12, 1.2.1.59), encoded by TDH2 or TDH1 or TDH3.
- 3-Phospho-D-glyceroyl phosphate ⇌ 2 3 Disphospho D glycerate + H+ in the cytosol. Diphosphoglyceromutase (EC 5.4.2.4), encoded by GPM1.
- 3-Phospho-D-glycerate + ATP ⇌ 3-Phospho-D-glyceroyl phosphate + ADP in the cytosol. Phosphoglycerate kinase (EC 2.7.2.3), encoded by PGK1.
- D-Fructose 1,6-bisphosphate + H2O → D-Fructose 6-phosphate + Phosphate in the cytosol. Fructose-bisphosphatase (EC 3.1.3.11), encoded by FBP1.
- D-Glucose 6-phosphate ⇌ D-Fructose 6-phosphate in the cytosol. Glucose-6-phosphate isomerase (EC 5.3.1.9), encoded by PGI1.
- Glycogen + Phosphate → D-Glucose 1-phosphate in the cytosol. Glycogen phosphorylase, encoded by GPH1.
- ATP + D-Glucose → ADP + D-Glucose 6-phosphate + H+ in the cytosol. Hexokinase (D-glucose:ATP) (EC 2.7.1.1, 2.7.1.2), encoded by HXK2 or HXK1 or GLK1.
- L-Malate + NAD+ ⇌ H+ + NADH + Oxaloacetate in the peroxisome/glyoxysome. Malate dehydrogenase  peroxisomal (EC 1.1.1.299, 1.1.1.37), encoded by MDH3.
- CoA + NAD+ + Pyruvate → Acetyl-CoA + CO2 + NADH in the mitochondria. Pyruvate dehydrogenase (EC 1.2.1, 1.2.1.51, 1.2.4.1), encoded by LPD1 and PDA1 and PDB1 and LAT1 and PDX1.
- D-Glycerate 2-phosphate ⇌ 3-Phospho-D-glycerate in the cytosol. Phosphoglycerate mutase (EC 5.4.2.1, 5.4.2.11, 5.4.2.12), encoded by GPM2 or GPM1 or GPM3.